iGC535_Benzene (cristalzucsd/Nitrosomonaseuropaea), a genome-scale metabolic model of an organism or community that the file does not name: subsystems with one or two reactions
The model file names no subsystems; reactions are grouped by the subsystem or pathway that their identifiers have in BiGG, VMH, KEGG or MetaCyc, so a group may be only a fragment of its pathway.

1. Adenylate kinase (Inorganic triphosphate), EC 2.7.4.3
   AMP + Inorganic triphosphate <=> ADP + Diphosphate  (cytosol)
   Genes: ALW85_RS10065
2. CTP synthase  NH3, EC 6.3.4.2
   ATP + Ammonium + UTP => ADP + CTP + 2 H+ + Phosphate  (cytosol)
   Genes: ALW85_RS05440
Subsystem: Nucleotide Metabolism

1. Phosphoribosylaminoimidazole carboxylase, EC 4.1.1.21
   5-amino-1-(5-phospho-D-ribosyl)imidazole + CO2 <=> 5-amino-1-(5-phospho-D-ribosyl)imidazole-4-carboxylate + H+  (cytosol)
   Genes: ALW85_RS04540
Subsystem: IMP Biosynthesis

1. Allantoinase, EC 3.5.2.5
   Allantoin + H2O => Allantoate + H+  (cytosol)
   Genes: ALW85_RS08680
Subsystem: Nitrogen metabolism

1. Anthranilate synthase 2, EC 4.1.3.27
   Chorismate + Ammonium => Anthranilate + H2O + H+ + Pyruvate  (cytosol)
   Genes: ALW85_RS11225 and ALW85_RS00085
Subsystem: Phenylalanine, tyrosine and tryptophan biosynthesis

1. Adenosine 5'-phosphosulfate reductase;, EC 1.8.4.10
   Adenosine 5'-phosphosulfate + Reduced thioredoxin <=> AMP + 2 H+ + Sulfite + Oxidized thioredoxin  (cytosol)
   Genes: ALW85_RS04475
Subsystem: Sulfur metabolism

1. ATP maintenance requirement, EC 3.6.1.15, 3.6.1.3, 3.6.1.5
   ATP + H2O => ADP + H+ + Phosphate  (cytosol)
2. Nucleoside-triphosphatase (ATP), EC 3.6.1.15, 3.6.1.3, 3.6.1.5
   ATP + H2O => ADP + H+ + Phosphate  (cytosol)
   Genes: (ALW85_RS01010 and ALW85_RS01100 and ALW85_RS01105 and ALW85_RS07705 and ALW85_RS09640) or ALW85_RS05315 or ALW85_RS06320 or ALW85_RS03035 or (ALW85_RS01040 and ALW85_RS01045 and ALW85_RS01050 and ALW85_RS01055 and ALW85_RS01060 and ALW85_RS01065 and ALW85_RS01070 and ALW85_RS01075)
Subsystem: Biomass and maintenance functions

1. R R  butanediol dehydrogenase, EC 1.1.1.4
   R R 2 3 Butanediol + Nicotinamide adenine dinucleotide <=> R Acetoin + H+ + Nicotinamide adenine dinucleotide - reduced  (cytosol)
   Genes: ALW85_RS08600
2. HCO3 equilibration reaction, EC 4.2.1.1
   CO2 + H2O <=> H+ + Bicarbonate  (cytosol)
   Genes: (ALW85_RS03185 and ALW85_RS10025) or ALW85_RS06265
Subsystem: Butanoate metabolism

1. Carbon monoxide dehydrogenase / acetyl-CoA synthase 2
   Carbon monoxide + Ferredoxin (oxidized form 4:2) + H2O => CO2 + Ferredoxin (reduced form 4:2) + 2 H+  (cytosol)
   Genes: ALW85_RS12015
Subsystem: Wood Ljungadhl Pathway

1. Cob(I)yrinic acid a,c-diamide adenosyltransferase, EC 2.5.1.17
   ATP + Cob(I)yrinate a,c diamide + H+ => Adenosyl cobyrinate diamide + Inorganic triphosphate  (cytosol)
   Genes: ALW85_RS03325
Subsystem: Porphyrin and chlorophyll metabolism

1. Dihydroneopterin aldolase
   Dihydroneopterin => 2 Amino 4 hydroxy 6 hydroxymethyl 7 8 dihydropteridine + Glycolaldehyde  (cytosol)
   Genes: ALW85_RS01155
2. Dihydropteroate synthase
   2 Amino 4 hydroxy 6 hydroxymethyl 7 8 dihydropteridine + 4-Aminobenzoate => Dihydropteroate + H2O  (cytosol)
   Genes: ALW85_RS02795
Subsystem: Folate biosynthesis

1. GTP cyclohydrolase II
   GTP + 3 H2O => 2 5 Diamino 6 hydroxy 4 5 phosphoribosylamino pyrimidine + Formate + 2 H+ + Diphosphate  (cytosol)
   Genes: ALW85_RS13330
2. Diaminohydroxyphosphoribosylaminopyrimidine deaminase
   2 5 Diamino 6 hydroxy 4 5 phosphoribosylamino pyrimidine + H2O + H+ => 5-Amino-6-(5'-phosphoribosylamino)uracil + Ammonium  (cytosol)
   Genes: ALW85_RS04145
Subsystem: Riboflavin metabolism

1. Fatty acid  CoA ligase  tetradecanoate
   ATP + Coenzyme A + Tetradecanoate (n-C14:0) <=> AMP + Diphosphate + Tetradecanoyl-CoA (n-C14:0CoA)  (cytosol)
   Genes: ALW85_RS05840 or ALW85_RS12250 or ALW85_RS11680 or ALW85_RS08090
Subsystem: Fatty Acid Degradation

1. Fatty acid  CoA ligase  hexadecanoate, EC 6.2.1.3
   ATP + Coenzyme A + Hexadecanoate (n-C16:0) <=> AMP + Palmitoyl-CoA (n-C16:0CoA) + Diphosphate  (cytosol)
   Genes: ALW85_RS05840 or ALW85_RS12250 or ALW85_RS11680 or ALW85_RS08090
2. Fatty acid  CoA ligase  octadecanoate, EC 6.2.1.3
   ATP + Coenzyme A + Octadecanoate (n-C18:0) <=> AMP + Diphosphate + Stearoyl-CoA (n-C18:0CoA)  (cytosol)
   Genes: ALW85_RS05840 or ALW85_RS12250 or ALW85_RS11680 or ALW85_RS08090
Subsystem: Fatty acid activation

1. Farnesyltranstransferase, EC 2.5.1.29
   Farnesyl diphosphate + Isopentenyl diphosphate => Geranylgeranyl diphosphate + Diphosphate  (cytosol)
   Genes: ALW85_RS06025
Subsystem: Cholesterol metabolism

1. Glycerol-3-phosphate cytidylyltransferase, EC 2.7.7.39
   CTP + Glycerol 3-phosphate + H+ => CDPglycerol + Diphosphate  (cytosol)
2. Glycerol techoic acid synthesis (D-ala, n=25)
   25 D-Alanine + 25 ATP + 25 CDPglycerol + UDP-N-acetyl-D-mannosamine => 25 AMP + 25 CMP + 26 H+ + 25 Diphosphate + Glycerol teichoic acid (n=25), unlinked, D-ala (specific CL) + UDP  (cytosol)
Subsystem: Teichoic acid biosynthesis

1. Glycine-cleavage complex, EC 1.4.4.2
   Glycine + H+ + Lipoylprotein => S Aminomethyldihydrolipoylprotein + CO2  (cytosol)
   Genes: ALW85_RS03200 and ALW85_RS03205
Subsystem: Glycine, serine and threonine metabolism

1. Glycine cleavage complex, EC 2.1.2.10
   S Aminomethyldihydrolipoylprotein + 5,6,7,8-Tetrahydrofolate => Dihydrolipolprotein + 5,10-Methylenetetrahydrofolate + Ammonium  (cytosol)
   Genes: ALW85_RS03200 and ALW85_RS03205
Subsystem: One carbon pool by folate

1. Ferredoxin NADPH linked hydrogenase
   Ferredoxin (oxidized form 4:2) + 2 Hydrogen + Nicotinamide adenine dinucleotide phosphate <=> Ferredoxin (reduced form 4:2) + 3 H+ + Nicotinamide adenine dinucleotide phosphate - reduced  (cytosol)
   Genes: ALW85_RS04490
2. Ferredoxin NADH linked hydrogenase
   Ferredoxin (reduced form 4:2) + 3 H+ + Nicotinamide adenine dinucleotide - reduced => Ferredoxin (oxidized form 4:2) + 2 Hydrogen + Nicotinamide adenine dinucleotide  (cytosol)
   Genes: ALW85_RS11230 and ALW85_RS12015 Closed in the default model.
Subsystem: Energy Metabolism

1. Nicotinate-mononucleotide adenylyltransferase, EC 6.3.5.1
   ATP + Deamino-NAD+ + L-Glutamine + H2O => AMP + L-Glutamate + H+ + Nicotinamide adenine dinucleotide + Diphosphate  (cytosol)
   Genes: ALW85_RS00935
Subsystem: NAD Metabolism

1. Pyruvate,phosphate dikinase., EC 2.7.9.1
   ATP + Phosphate + Pyruvate => AMP + H+ + Phosphoenolpyruvate + Diphosphate  (cytosol)
   Genes: ALW85_RS12335
2. Ribulose-bisphosphate carboxylase, EC 4.1.1.39
   CO2 + H2O + D-Ribulose 1,5-bisphosphate => 2 3-Phospho-D-glycerate + 2 H+  (cytosol)
   Genes: ALW85_RS09995 and ALW85_RS10000
Subsystem: Central Metabolism

1. Selenophosphate synthase, EC 2.7.9.3
   ATP + H2O + Selenide => AMP + Phosphate + Selenophosphate  (cytosol)
   Genes: ALW85_RS03835
Subsystem: Selenoamino acid metabolism

1. UDP-N-acetyl-D-glucosamine 2-epimerase (Hydrolysis), EC 3.2.1.183, 5.1.3.14, 5.1.3.7
   H2O + UDP-N-acetyl-D-glucosamine <=> N-Acetyl-D-mannosamine + H+ + UDP  (cytosol)
   Genes: ALW85_RS02565 or ALW85_RS11750
Subsystem: Aminosugar metabolism

1. 3-oxoadipyl-CoA thiolase, EC 2.3.1.16, 2.3.1.174
   Coenzyme A + 3-Oxoadipyl-CoA => Acetyl-CoA + Succinyl-CoA  (cytosol)
   Genes: ALW85_RS07980 or ALW85_RS11820
Subsystem: Benzoate degradation

1. Catalase, EC 1.11.1.21, 1.11.1.6
   2 Hydrogen peroxide => 2 H2O + O2  (cytosol)
   Genes: ALW85_RS09820
2. Superoxide dismutase, EC 1.15.1.1
   2 H+ + 2 Superoxide anion => Hydrogen peroxide + O2  (cytosol)
   Genes: ALW85_RS04550
Subsystem: ROS Detoxification

1. Hydroxyacylglutathione hydrolase, EC 3.1.2.6
   H2O + (R)-S-Lactoylglutathione => Reduced glutathione + H+ + D-Lactate  (cytosol)
   Genes: ALW85_RS00730
Subsystem: Methylglyoxal Metabolism

1. Glutathione peridoxase, EC 1.11.1.9
   2 Reduced glutathione + Hydrogen peroxide => Oxidized glutathione + 2 H2O  (cytosol)
   Genes: ALW85_RS06260
Subsystem: Glutathione metabolism

1. Hydrogen peroxide reductase (thioredoxin), EC 1.11.1.15, 1.11.1.16
   Hydrogen peroxide + Reduced thioredoxin => 2 H2O + Oxidized thioredoxin  (cytosol)
   Genes: ALW85_RS04030 and ALW85_RS06260 and ALW85_RS12860
Subsystem: Cofactor and Prosthetic Group Metabolism

1. Adenylate kinase
   CMP + CTP <=> 2 CDP  (cytosol)
   Genes: ALW85_RS10065
2. Adenylate kinase
   CTP + DCMP <=> CDP + DCDP  (cytosol)
   Genes: ALW85_RS10065
Subsystem: Nucleotides

1. Adenylate kinase
   DTMP + Ttp <=> DTDP + Tdp  (cytosol)
   Genes: ALW85_RS10065
2. Adenylate kinase
   Trimetaphosphate P3O9 + Ttp <=> 2 Tdp  (cytosol)
   Genes: ALW85_RS10065
Subsystem: Purine metabolism

1. Iron transporter
   Iron [extracellular space] <=> Iron [periplasm]
   Genes: ALW85_RS03760 or ALW85_RS09295
2. Iron transporter
   Iron [periplasm] <=> Iron [cytosol]
   Genes: ALW85_RS03760 or ALW85_RS09295
Subsystem: iron metabolism

1. Glyoxalase I; Ni-dependent, EC 4.4.1.5
   (R)-S-Lactoylglutathione <=> Reduced glutathione + Methylglyoxal  (cytosol)
   Genes: ALW85_RS07470
2. Phosphoribulokinase, EC 2.7.1.19
   ATP + D-Ribulose 5-phosphate => ADP + H+ + D-Ribulose 1,5-bisphosphate  (cytosol)
   Genes: ALW85_RS07710
Subsystem: Calvin cycle/Pentose phosphate pathway

1. D Fructose 1 phosphate D glyceraldehyde 3 phosphate lyase, EC 4.1.2.13
   D-Fructose 1-phosphate <=> Dihydroxyacetone phosphate + D-Glyceraldehyde  (cytosol)
   Genes: ALW85_RS01710
Subsystem: Fructose and mannose metabolism

1. Phenol transport via diffusion (extra-organism to periplasm)
   Phenol [periplasm] <=> Phenol [extracellular space]
   Genes: ALW85_RS13290 or ALW85_RS05345
Subsystem: Aromatic Compound degradation

1. Ribulose-bisphosphate carboxylase, EC 1.13.11, 4.1.1.39
   O2 + D-Ribulose 1,5-bisphosphate => 2-Phosphoglycolate + 3-Phospho-D-glycerate + 2 H+  (cytosol)
   Genes: ALW85_RS09995 and ALW85_RS10000
Subsystem: Carbon fixation

1. Glycolate oxidase, EC 1.1.3.15
   Glycolate + O2 => Glyoxylate + Hydrogen peroxide  (cytosol)
   Genes: ALW85_RS03520 and ALW85_RS03530 and ALW85_RS03525 and ALW85_RS08710
Subsystem: Glyoxylate and dicarboxylate metabolism